Gut microbiome atlas model msp_1263c, a genome-scale metabolic model of Prevotella sp. UBA641 (metagenomic species pangenome msp_1263c): subsystems with one or two reactions
The model file names no subsystems; reactions are grouped by the subsystem or pathway that their identifiers have in BiGG, VMH, KEGG or MetaCyc, so a group may be only a fragment of its pathway.

(aminomethyl)phosphonate degradation
1. Pyrophosphate phosphohydrolase, EC 3.6.1.1
   H2O + PPi => 2 Phosphate + 2 H+  (cytosol)

superoxide radicals degradation
1. Superoxide:superoxide oxidoreductase, EC 1.15.1.1
   2 O2- => O2 + H2O2  (cytosol)

D-Alanine metabolism
1. L-Alanine racemase, EC 5.1.1.1
   L-Alanine <=> D-Alanine  (cytosol)
2. D-AlanineD-Alanine ligase (ADP-forming), EC 6.3.2.4
   ATP + 2 D-Alanine => ADP + Phosphate + H+ + Ala-Ala  (cytosol)

superpathway of chorismate metabolism
1. GTP 7,8-8,9-dihydrolase, EC 3.5.4.16
   H2O + GTP => Formate + H+ + 7,8-Dihydroneopterin 3'-triphosphate  (cytosol)
2. ATP:2,3-dihydroxybenzoate adenylyltransferase, EC 2.7.7.58, 6.3.2.-
   ATP + H+ + 2,3-Dihydroxybenzoate <=> PPi + (2,3-Dihydroxybenzoyl)adenylate  (cytosol)

Lysine degradation
1. L-Lysine carboxy-lyase, EC 4.1.1.18
   L-Lysine + H+ => CO2 + Cadaverine  (cytosol)
2. 5,10-Methylenetetrahydrofolate:glycine hydroxymethyltransferase, EC 2.1.2.1, 4.1.2.-
   Glycine + 4-Trimethylammoniobutanal <=> 3-Hydroxy-N6,N6,N6-trimethyl-L-lysine  (cytosol)

S-methyl-5-thio-alpha-D-ribose 1-phosphate degradation II
1. O-Acetyl-L-homoserine acetate-lyase (adding methanethiol), EC 2.5.1.49, 4.2.99.10
   MTTL + O-Acetyl-L-homoserine => Acetate + L-Methionine + H+  (cytosol)

sorbitol biosynthesis II
1. D-Glucose:D-fructose oxidoreductase, EC 1.1.99.28
   D-Glucose + D-Fructose => Gluconolactone + Sorbitol  (cytosol)

beta-alanine biosynthesis II
1. Propanoate:CoA ligase (AMP-forming), EC 6.2.1.17, 6.2.1.1
   ATP + CoA + H+ + Propionate => PPi + AMP + Propionyl-CoA  (cytosol)

choline-O-sulfate degradation
1. Choline sulfate sulfohydrolase, EC 3.1.6.6
   H2O + Choline sulfate => Sulfate + H+ + Choline  (cytosol)

Carbon fixation in photosynthetic organisms
1. D-Fructose 6-phosphate:D-glyceraldehyde-3-phosphate glycolaldehyde, EC 2.2.1.1
   D-fructose-6-phosphate + Glyceraldehyde3-phosphate <=> D-Xylulose5-phosphate + D-Erythrose4-phosphate  (cytosol)
2. Sedoheptulose 1,7-bisphosphate D-glyceraldehyde-3-phosphate-lyase, EC 4.1.2.13
   Sedoheptulose 1,7-bisphosphate <=> Glycerone-phosphate + D-Erythrose4-phosphate  (cytosol)

Fatty acid elongation
1. Acetyl-CoA:acetyl-CoA C-acetyltransferase, EC 2.3.1.9, 2.3.1.16
   CoA + 3-Oxohexanoyl-CoA => Acetyl-CoA + Butyryl-CoA  (cytosol)
2. (3R)-3-Hydroxyacyl-CoA:NADP+ oxidoreductase, EC 1.1.1.36
   NADPH + H+ + 3-Oxoacyl-CoA => NADP + (R)-3-Hydroxyacyl-CoA  (cytosol)

superpathway of (Kdo)2-lipid A biosynthesis
1. D-Arabinose-5-phosphate ketol-isomerase, EC 5.3.1.13
   D-Arabinose5-phosphate <=> D-Ribulose5-phosphate  (cytosol)

succinoglycan biosynthesis
1. UDP galactose:undecaprenyl-phosphate galactose phosphotransferase, EC 2.7.8.6
   UDP-galactose + Undecaprenylphosphate <=> UMP + alpha-D-Galactosyl-diphosphoundecaprenol  (cytosol)

4-hydroxyphenylacetate degradation
1. 4-hydroxy-2-oxo-heptandioate succinate semialdehyde-lyase, EC 4.1.2.-
   4-Hydroxy-2-ketopimelate <=> Pyruvate + 4-Oxobutanoate  (cytosol)

L-idonate degradation
1. D-Gluconate:NAD+ 5-oxidoreductase, EC 1.1.1.69
   NADH + H+ + 5-Dehydrogluconate => NAD + GLCN  (cytosol)
2. D-Gluconate:NADP+ 5-oxidoreductase, EC 1.1.1.69
   NADPH + H+ + 5-Dehydrogluconate => NADP + GLCN  (cytosol)

sedoheptulose bisphosphate bypass
1. ATP:Sedoheptulose 7-phosphate 1-phosphotransferase, EC 2.7.1.11
   ATP + Sedoheptulose7-phosphate => ADP + Sedoheptulose 1,7-bisphosphate  (cytosol)

L-lysine biosynthesis I
1. L-Aspartate-4-semialdehyde hydro-lyase (adding pyruvate and, EC 4.2.1.52
   Pyruvate + L-Aspartate4-semialdehyde => 2 H2O + H+ + Dihydrodipicolinate  (cytosol)

C5-Branched dibasic acid metabolism
1. Itaconate:CoA ligase (ADP-forming), EC 6.2.1.5
   ATP + CoA + Itaconate <=> ADP + Phosphate + Itaconyl-CoA  (cytosol)

Monoterpenoid biosynthesis
1. (+)-neomenthol:NADP+ oxidoreductase, EC 1.1.1.208
   NADPH + H+ + l-Menthone => NADP + (+)-Neomenthol  (cytosol)

Benzoate degradation
1. Glutaconyl-1-CoA carboxy-lyase, EC 4.1.1.70
   H+ + Glutaconyl-1-CoA => CO2 + Crotonyl-CoA  (cytosol)

Penicillin and cephalosporin biosynthesis
1. Cephalosporin-C acetylhdrolase, EC 3.1.1.41
   H2O + Cephalosporin C => Acetate + H+ + Deacetylcephalosporin C  (cytosol)
2. Penicillin hydrolase, EC 3.5.2.6
   H2O + Penam => H+ + Penicilloic acid  (cytosol)

superpathway of seleno-compound metabolism
1. O3-Acetyl-L-serine acetate-lyase (adding hydrogen sulfide), EC 2.5.1.47
   O-Acetyl-L-serine + Selenide <=> Acetate + H+ + Selenocysteine  (cytosol)

catechol degradation to beta-ketoadipate
1. 2,5-Dihydro-5-oxofuran-2-acetate lyase (decyclizing), EC 5.5.1.1
   Muconolactone <=> H+ + cis,cis-Muconate  (cytosol)

Tropane, piperidine and pyridine alkaloid biosynthesis
1. Amine:oxygen oxidoreductase (deaminating) (copper-containing), EC 1.4.3.6, 1.4.3.21
   O2 + N-Methylputrescine => NH3 + H2O2 + 1-Methylpyrrolinium  (cytosol)
2. diamine oxidase, EC 1.4.3.6, 1.4.3.21
   H2O + O2 + Cadaverine => NH3 + H2O2 + 5-Aminopentanal  (cytosol)

D-Arginine and D-ornithine metabolism
1. D-threo-2,4-diaminopentanoate:NADP+ oxidoreductase(phosphorylating), EC 1.2.1.12, 1.4.1.12
   H2O + NADP + 2,4-Diaminopentanoate <=> NADPH + NH3 + H+ + 2-Amino-4-oxopentanoate  (cytosol)

enterobacterial common antigen biosynthesis
1. dTDP-4-amino-4,6-dideoxy-D-galactose:2-oxoglutarate aminotransferase, EC 2.6.1.59, 2.6.1.33
   2-Oxoglutarate + dTDP-4-amino-4,6-dideoxy-D-galactose => L-Glutamate + dTDP-4-oxo-6-deoxy-D-glucose  (cytosol)
2. UDP-N-acetylglucosamine:undecaprenylphosphate N-acetylglucosamine -1-phosphate transferase, EC 2.7.8.33
   UDP-N-acetylglucosamine + Undecaprenylphosphate <=> UMP + Undecaprenyl diphospho N-acetyl-glucosamine  (cytosol)

lactose degradation II
1. 3-Ketolactose galactohydrolase, EC 3.2.1.23
   H2O + 3-Ketolactose => beta-D-Glucose + 3-Keto-beta-D-galactose  (cytosol)

Phenylpropanoid biosynthesis
1. beta-D-Glucosyl-2-coumarinate glucohydrolase, EC 3.2.1.21
   H2O + beta-D-Glucosyl-2-coumarinate => D-Glucose + 2-Coumarinate  (cytosol)
2. S-adenosyl-L-methionine:caffeoyl-CoA 3-O-methyltransferase, EC 2.1.1.104
   S-Adenosyl-L-methionine + 5-Hydroxyferuloyl-CoA <=> S-Adenosyl-homocysteine + H+ + Sinapoyl-CoA  (cytosol)

Polycyclic aromatic hydrocarbon degradation
1. cis-4,5-dihydroxycyclohexa-1(6),2-diene-1,2-dicarboxylate:NAD+, EC 1.3.1.64
   NAD + Phthalate-4,5-cis-dihydrodiol => NADH + H+ + 4,5-Dihydroxyphthalate  (cytosol)

Chlorocyclohexane and chlorobenzene degradation
1. Chloroacetic acid halidohydrolase, EC 3.8.1.2, 3.8.1.3
   H2O + Chloroacetic acid <=> H+ + Cl- + Glycolate  (cytosol)
2. rxn03691, EC 5.5.1.1
   H+ + 3-Chloro-cis,cis-muconate <=> CO2 + Cl- + Protoanemonin  (cytosol)

Toluene degradation
1. 4-Methylmuconolactone lyase (decyclizing), EC 5.5.1.1
   4-Methylmuconolactone <=> H+ + 3-Methyl-cis,cis-muconate  (cytosol)

N-methyl-Δ1-pyrrolinium cation biosynthesis
1. rxn03639, EC 1.4.3.6, 1.4.3.21
   H2O + O2 + N-Methylputrescine => NH3 + H2O2 + 4-Methylaminobutanal  (cytosol)

Styrene degradation
1. AMID5, EC 3.5.1.4
   H2O + Acrylamide => NH3 + Acrylate  (cytosol)
2. phenylacetonitrile aminohydrolase, EC 3.5.5.1
   NH3 + PACT => 2 H2O + H+ + Benzyl cyanide  (cytosol)

Butirosin and neomycin biosynthesis
1. FMNH2:NAD+ oxidoreductase, EC 1.5.1.29
   NADH + FMN + H+ => NAD + FMNH2  (cytosol)
2. FMNH2:NADP+ oxidoreductase, EC 1.5.1.29
   NADPH + FMN + H+ => NADP + FMNH2  (cytosol)

Biosynthesis of ansamycins
1. sedoheptulose-7-phosphate:D-glyceraldehyde-3-phosphate, EC 2.2.1.1
   ribose-5-phosphate + Aminofructose 6-phosphate => Sedoheptulose7-phosphate + Iminoerythrose 4-phosphate  (cytosol)

Arachidonic acid metabolism
1. Glutathione: 5-HPETE oxidoreductase, EC 1.11.1.9
   2 GSH + 5(S)-HPETE => H2O + Oxidized glutathione + 5-HETE  (cytosol)
2. Glutathione: 15-HPETE oxidoreductase, EC 1.11.1.9
   2 GSH + 15(S)-HPETE => H2O + Oxidized glutathione + 15(S)-HETE  (cytosol)

colanic acid building blocks biosynthesis
1. rxn04865, EC 1.1.1.271
   GDP-4-dehydro-D-rhamnose <=> GDP-4-keto-6-L-deoxygalactose  (cytosol)

long-chain fatty acid activation
1. fatty-acid--CoA ligase (tetradecanoate), EC 6.2.1.3
   ATP + CoA + H+ + Myristic acid => PPi + AMP + Myristoyl-CoA  (cytosol)

N-Glycan biosynthesis
1. GDPmannose:dolichyl-phosphate O-beta-D-mannosyltransferase, EC 2.4.1.83
   GDP-mannose + Dolichyl phosphate <=> GDP + Dolichyl phosphate D-mannose  (cytosol)

S-adenosyl-L-methionine cycle I
1. S-(5-deoxy-D-ribos-5-yl)-L-homocysteine homocysteine-lyase, EC 4.4.1.21
   S-Ribosylhomocysteine => Homocysteine + 4-5-dihydroxy-2-3-pentanedione  (cytosol)

Ether lipid metabolism
1. Acetyl-CoA:1-alkyl-sn-glycero-3-phosphate 2-O-acetyltransferase, EC 2.3.1.51
   Acyl-CoA + 1-Alkyl-sn-glycero-3-phosphate => CoA + 2-Acyl-1-alkyl-sn-glycero-3-phosphate  (cytosol)

Salmonella enterica serotype O:4 O antigen biosynthesis (group B1)
1. CDPabequose:D-mannosyl-L-rhamnosyl-D-galactose-1-diphospholipid, EC 2.4.1.60
   CDP-abequose + D-Mannosyl-L-rhamnosyl-D-galactose-1-diphospholipid <=> CDP + D-Abequosyl-D-mannosyl-rhamnosyl-D-galactose-1-diphospholipid  (cytosol)

Glycosphingolipid biosynthesis - ganglio series
1. N-Acetyl-D-galactosaminyl-(N-acetylneuraminyl)-D-galactosyl-D-, EC 3.2.1.52
   H2O + GM2 => N-Acetyl-D-chondrosamine + GM3  (cytosol)

UREA CYCLE
1. rxn07456, EC 6.3.5.5
   2 ATP + NH3 + H2CO3 => 2 ADP + Phosphate + H+ + Carbamoylphosphate  (cytosol)

vancomycin resistance I
1. D-Ala-D-Ala dipeptidase, EC 3.4.13.22, 3.4.17.14
   H2O + Ala-Ala <=> 2 D-Alanine  (cytosol)

Biosynthesis of unsaturated fatty acids
1. rxn07573, EC 1.1.1.-
   NADPH + H+ + 3-Oxostearoyl-CoA => NADP + 3-Hydroxystearoyl-CoA  (cytosol)

Fluorobenzoate degradation
1. 4-fluoromuconolactone lyase (decyclizing), EC 5.5.1.1
   H+ + 3-Fluoro-cis,cis-muconate <=> 4-Fluoromuconolactone  (cytosol)
2. Glutathione S-transferase, EC 2.5.1.18
   GSH + R-CN <=> H+ + HCN + R-S-Glutathione  (cytosol)

superpathway of branched chain amino acid biosynthesis
1. ketol-acid reductoisomerase (2-Acetolactate), EC 1.1.1.86
   NADPH + H+ + 2-Aceto-2-hydroxybutanoate => NADP + 2,3-Dihydroxy-3-methylvalerate  (cytosol)

spermine and spermidine degradation I
1. Spermidine acetyltransferase, EC 2.3.1.57
   Acetyl-CoA + Spermidine => CoA + H+ + N1-Acetylspermidine  (cytosol)

superpathway of phospholipid biosynthesis I (bacteria)
1. stearoyl-glycerol-3-phosphate O-acyltransferase, EC 2.3.1.15
   Glycerol-3-phosphate + strcoa => CoA + 1-octadecanoyl-sn-glycerol 3-phosphate  (cytosol)

1,5-anhydrofructose degradation
1. 1,5-anhydro-D-mannitol:NADP+ oxidoreductase, EC 1.1.1.292
   NADPH + H+ + 1,5-Anhydro-D-fructose => NADP + 1,5-Anhydro-D-mannitol  (cytosol)

Drug metabolism - cytochrome P450
1. aldophosphamide:glutathione R-transferase, EC 2.5.1.18
   GSH + Aldophosphamide <=> H2O + 4-Glutathionyl cyclophosphamide  (cytosol)
2. Monoethylglycinexylidide amidohydrolase, EC 3.1.1.1
   H2O + Monoethylglycinexylidide <=> H+ + 2,6-DMA + N-Ethylglycine  (cytosol)

Retinol metabolism
1. retinol: NADP+ oxidoreductase, EC 1.1.1.-, 1.1.1.300
   NADPH + H+ + Retinal => NADP + Retinol  (cytosol)
2. rxn11894, EC 1.1.1.-
   NADP + 9-cis-Retinol <=> NADPH + H+ + 9-cis-Retinal  (cytosol)

Lipoic acid metabolism
1. protein N6-(octanoyl)lysine:sulfur sulfurtransferase, EC 2.8.1.8
   2 S-Adenosyl-L-methionine + 2 S + Protein N6-(octanoyl)lysine => 2 L-Methionine + 2 5'-Deoxyadenosine + Protein N6-(lipoyl)lysine  (cytosol)

Phosphonate and phosphinate metabolism
1. acetyl-CoA:demethylphosphinothricin N-acetyltransferase, EC 2.3.1.-, 2.3.1.183
   Acetyl-CoA + Demethylphosphinothricin <=> CoA + N-Adpt  (cytosol)

sulfide oxidation III (persulfide dioxygenase)
1. S-sulfanylglutathione:oxygen oxidoreductase, EC 1.13.11.18
   H2O + O2 + S-Sulfanylglutathione => GSH + Sulfite  (cytosol)

ATP biosynthesis
1. ATP synthase (four protons for one ATP) (periplasm), EC 3.6.3.14, 7.1.2.2
   ADP [cytosol] + Phosphate [cytosol] + 4 H+ [extracellularC] => H2O [cytosol] + ATP [cytosol] + 3 H+ [cytosol]

L-leucine degradation I
1. 4-Methyl-2-oxopentanoate:NAD+ oxidoreductase, EC 1.2.1.25
   ADP + Phosphate + Isovaleryl-CoA => ATP + CoA + Isovaleric acid  (cytosol)